Exchange and demand reactions in Lactobacillus apis
Subsystem of Lactobacillus apis strain Hma11 (Tjmoutinho/Lactobacillus), a genome-scale metabolic model of Lactobacillus apis. It holds 96 reactions.

Boundary reactions, extracellular, both ways: L-methionine R-oxide; Pb; Glycine; H+; L-alanylglycine; ala-L-Thr-L; ala-L-glu-L; Salicin; Cd2+; GLUM; D-Fructose; Glycerol-3-phosphate; H2O; Cu2+; D-Mannitol; Cys-Gly; Maltose; Glycerol; Gly-Met; Phosphate; L-Methionine; Choline sulfate; Zn2+; Choline; ala-L-asp-L; Sucrose; Dulcose; Gly-Phe; D-Serine; L-Serine; D-Methionine; N-Acetyl-D-glucosamine; Butyro-betaine; Gly-Cys; Ursin; XAN; Gly-Gln; Riboflavin; Sorbitol; D-Alanine; Mg; L-Malate; Na+; D-Mannose; BET; Gly-Tyr; fe3; Co2+; ARSENOBETAINE; L-Methionine S-oxide; 2-Oxoglutarate; Hg2+; Ala-Leu; gly-asp-L; D-Glucose; TRHL; HYXN; crotonobetaine; gly-pro-L; Gly-Leu; O2; gly-glu-L; Ala-Gln; met-L-ala-L; gly-asn-L; K+; Ala-His; Thiamin; CELB; CO2; dGTP; L-Lysine; L-Valine; L-Arginine; NADP; Guanosine; Dephospho-CoA; Thymidine; Uridine; meso-2,6-Diaminopimelate; Cytidine; Spermidine; ocdca; L-Isoleucine; Menaquinone 7; Putrescine; Cl-; Heme; Mn2+; CoA; Sulfate; Folate; Ca2+; Deoxyadenosine; L-Tryptophan.

Boundary reactions, cytosol, both ways: Biomass.